Genome-scale model of Yarrowia lipolytica W29 (yhong075-sketch/iyali26_gem): Pentose and glucuronate interconversions
Organism: Yarrowia lipolytica
14 reactions and 17 genes.

- NAD + D-arabinose → NADH + D-arabinono-1,4-lactone in the cytoplasm. D-arabinose 1-dehydrogenase (NAD) (EC 1.1.1.116), encoded by YALI1_F38466g [YALI1F38466g].
- oxygen + D-arabinono-1,4-lactone ⇌ hydrogen peroxide + dehydro-D-arabinono-1,4-lactone + H+_p+1 in the cytoplasm. D-arabinono-1,4-lactone oxidase (EC 1.1.3.37), encoded by COBRAProtein265 [YALI1A22228g].
- H+_p+1 + NADPH + L-arabinose → NADP(+)_C21H28N7O17P3 + L-arabinitol in the cytoplasm. arabinose reductase (EC 1.1.1.21, 1.1.1.-), encoded by YALI1_D09870g [YALI1D09870g].
- NADP(+)_C21H28N7O17P3 + D-arabinose → H+_p+1 + NADPH + D-arabinono-1,4-lactone in the cytoplasm. D-arabinose 1-dehydrogenase (NADP) (EC 1.1.1.117), encoded by YALI1_A21000g [YALI1A21000g] or COBRAProtein124 [YALI1A15863g] or YALI1_B09211g [YALI1B09211g] or YALI1_B28394g [YALI1B28394g] or YALI1_C12619g [YALI1C12619g] or YALI1_C18771g [YALI1C18771g] or YALI1_D05111g [YALI1D05111g] or YALI1_E22041g [YALI1E22041g] or YALI1_F10224g [YALI1F10224g].
- H+_p+1 + NADPH + D-xylose → NADP(+)_C21H28N7O17P3 + xylitol in the cytoplasm. xylose reductase (EC 1.1.1.21, 1.1.1.307, 1.1.1.431), encoded by YALI1_D09870g [YALI1D09870g].
- NAD + xylitol → NADH + D-xylulose in the cytoplasm. xylitol dehydrogenase (D-xyulose-forming) (EC 1.1.1.9, 1.1.1.14), encoded by COBRAProtein140 [YALI1E15452g].
- ATP + D-xylulose → ADP + D-xylulose 5-phosphate in the cytoplasm. xylulokinase (EC 2.7.1.17), encoded by YALI1_F14583g [YALI1F14583g].
- NADH + D-xylulose ⇌ NAD + D-arabinitol in the cytoplasm. arabinitol dehydrogenase (EC 1.1.1.11), encoded by YALI1_F03452g [YALI1F03452g] or YALI1_E06616g [YALI1E06616g].
- NAD + D-arabinitol ⇌ NADH + D-ribulose in the cytoplasm. D-arabinitol:NAD+ 2-oxidoreductase (EC 1.1.1.250), encoded by YALI1_F03452g [YALI1F03452g].
- UDP-D-glucose + H2O + 2 NAD ⇌ 3 H+_p+1 + 2 NADH + UDP-D-glucuronate in the cytoplasm. UDP-glucose:NAD+ 6-oxidoreductase (EC 1.1.1.22), encoded by YALI1_D02781g [YALI1D02781g].
- H+_p+1 + NADH + erythrose ⇌ NAD + erythritol in the cytoplasm. erythrose reductase (EC 1.1.1.21), no gene assigned.
- D-ribulose 5-phosphate ⇌ D-Arabinose 5-phosphate + 2 H+_p+1 in the cytoplasm. D-arabinose-5-phosphate aldose-ketose-isomerase (EC 5.3.1.13), no gene assigned.
- D-erythrose 4-phosphate + ADP ⇌ ATP + erythrose in the cytoplasm. erythrose kinase, no gene assigned.
- ATP + D-arabinose → ADP + D-Arabinose 5-phosphate + 2 H+_p+1 in the cytoplasm. ATP:D-arabinose 5-phosphotransferase (EC 2.7.1.54), no gene assigned.

Genes: YALI1_D09870g, COBRAProtein265, YALI1_F38466g, YALI1_A21000g, COBRAProtein124, YALI1_B09211g, YALI1_B28394g, YALI1_C12619g, YALI1_C18771g, YALI1_D05111g, YALI1_E22041g, YALI1_F10224g, COBRAProtein140, YALI1_F14583g, YALI1_D02781g, YALI1_F03452g, YALI1_E06616g